Fatty acid metabolism - Methylacidiphilum kamchatkense
KEGG pathway mkc01212
Organism: Methylacidiphilum kamchatkense (Prokaryotes > Bacteria > Verrucomicrobiota > Methylacidiphilum)
Genes are placed on KEGG's reference pathway by orthology. The organism may not use every step.
Class: Pathway map

Fatty acid biosynthesis, elongation (module M00083, complete in this genome):
Step 1: Acetyl-[acyl-carrier protein] + Malonyl-[acyl-carrier protein] => Acetoacetyl-[acp]. Acetyl-[acyl-carrier protein] + Malonyl-[acyl-carrier protein] <=> Acetoacetyl-[acp] + CO2 + Acyl-carrier protein (R04355, EC 2.3.1.179). Catalysed by 3-oxoacyl-[acyl-carrier-protein] synthase II: kam1_587.
Step 2: Acetoacetyl-[acp] => (3R)-3-Hydroxybutanoyl-[acyl-carrier protein]. (3R)-3-Hydroxybutanoyl-[acyl-carrier protein] + NADP+ <=> Acetoacetyl-[acp] + NADPH + H+ (R04533, EC 1.1.1.100). Catalysed by 3-oxoacyl-[acyl-carrier protein] reductase: kam1_1532, kam1_589.
Step 3: (3R)-3-Hydroxybutanoyl-[acyl-carrier protein] => But-2-enoyl-[acyl-carrier protein]. (3R)-3-Hydroxybutanoyl-[acyl-carrier protein] <=> But-2-enoyl-[acyl-carrier protein] + H2O (R04428, EC 4.2.1.59). Catalysed by 3-hydroxyacyl-[acyl-carrier-protein] dehydratase: kam1_191.
Step 4: But-2-enoyl-[acyl-carrier protein] => Butyryl-[acp]. Butyryl-[acp] + NAD+ <=> But-2-enoyl-[acyl-carrier protein] + NADH + H+ (R04429, EC 1.3.1.9). Catalysed by enoyl-[acyl-carrier protein] reductase I: kam1_717. Alternatively: Butyryl-[acp] + NADP+ <=> But-2-enoyl-[acyl-carrier protein] + NADPH + H+ (R04430, EC 1.3.1.10). Catalysed by enoyl-[acyl-carrier protein] reductase I: kam1_717.
Step 5: Butyryl-[acp] + Malonyl-[acyl-carrier protein] => 3-Oxohexanoyl-[acp]. Butyryl-[acp] + Malonyl-[acyl-carrier protein] <=> 3-Oxohexanoyl-[acp] + CO2 + Acyl-carrier protein (R04952, EC 2.3.1.179). Catalysed by 3-oxoacyl-[acyl-carrier-protein] synthase II: kam1_587.
Step 6: 3-Oxohexanoyl-[acp] => (3R)-3-Hydroxyhexanoyl-[acyl-carrier protein]. (3R)-3-Hydroxyhexanoyl-[acyl-carrier protein] + NADP+ <=> 3-Oxohexanoyl-[acp] + NADPH + H+ (R04953, EC 1.1.1.100). Catalysed by 3-oxoacyl-[acyl-carrier protein] reductase: kam1_1532, kam1_589.
Step 7: (3R)-3-Hydroxyhexanoyl-[acyl-carrier protein] => trans-Hex-2-enoyl-[acp]. (3R)-3-Hydroxyhexanoyl-[acyl-carrier protein] <=> trans-Hex-2-enoyl-[acp] + H2O (R04954, EC 4.2.1.59). Catalysed by 3-hydroxyacyl-[acyl-carrier-protein] dehydratase: kam1_191.
Step 8: trans-Hex-2-enoyl-[acp] => Hexanoyl-[acp]. Hexanoyl-[acp] + NAD+ <=> trans-Hex-2-enoyl-[acp] + NADH + H+ (R04955, EC 1.3.1.9). Catalysed by enoyl-[acyl-carrier protein] reductase I: kam1_717. Alternatively: Hexanoyl-[acp] + NADP+ <=> trans-Hex-2-enoyl-[acp] + NADPH + H+ (R04956, EC 1.3.1.10). Catalysed by enoyl-[acyl-carrier protein] reductase I: kam1_717.
Step 9: Hexanoyl-[acp] + Malonyl-[acyl-carrier protein] => 3-Oxooctanoyl-[acp]. Hexanoyl-[acp] + Malonyl-[acyl-carrier protein] <=> 3-Oxooctanoyl-[acp] + CO2 + Acyl-carrier protein (R04957, EC 2.3.1.179). Catalysed by 3-oxoacyl-[acyl-carrier-protein] synthase II: kam1_587.
Step 10: 3-Oxooctanoyl-[acp] => (3R)-3-Hydroxyoctanoyl-[acyl-carrier protein]. (3R)-3-Hydroxyoctanoyl-[acyl-carrier protein] + NADP+ <=> 3-Oxooctanoyl-[acp] + NADPH + H+ (R04536, EC 1.1.1.100). Catalysed by 3-oxoacyl-[acyl-carrier protein] reductase: kam1_1532, kam1_589.
Step 11: (3R)-3-Hydroxyoctanoyl-[acyl-carrier protein] => trans-Oct-2-enoyl-[acp]. (3R)-3-Hydroxyoctanoyl-[acyl-carrier protein] <=> trans-Oct-2-enoyl-[acp] + H2O (R04537, EC 4.2.1.59). Catalysed by 3-hydroxyacyl-[acyl-carrier-protein] dehydratase: kam1_191.
Step 12: trans-Oct-2-enoyl-[acp] => Octanoyl-[acp]. Octanoyl-[acp] + NAD+ <=> trans-Oct-2-enoyl-[acp] + NADH + H+ (R04958, EC 1.3.1.9). Catalysed by enoyl-[acyl-carrier protein] reductase I: kam1_717. Alternatively: Octanoyl-[acp] + NADP+ <=> trans-Oct-2-enoyl-[acp] + NADPH + H+ (R04959, EC 1.3.1.10). Catalysed by enoyl-[acyl-carrier protein] reductase I: kam1_717.
Step 13: Octanoyl-[acp] + Malonyl-[acyl-carrier protein] => 3-Oxodecanoyl-[acp]. Octanoyl-[acp] + Malonyl-[acyl-carrier protein] <=> 3-Oxodecanoyl-[acp] + CO2 + Acyl-carrier protein (R04960, EC 2.3.1.179). Catalysed by 3-oxoacyl-[acyl-carrier-protein] synthase II: kam1_587.
Step 14: 3-Oxodecanoyl-[acp] => (3R)-3-Hydroxydecanoyl-[acyl-carrier protein]. (3R)-3-Hydroxydecanoyl-[acyl-carrier protein] + NADP+ <=> 3-Oxodecanoyl-[acp] + NADPH (R04534, EC 1.1.1.100). Catalysed by 3-oxoacyl-[acyl-carrier protein] reductase: kam1_1532, kam1_589.
Step 15: (3R)-3-Hydroxydecanoyl-[acyl-carrier protein] => trans-Dec-2-enoyl-[acp]. (3R)-3-Hydroxydecanoyl-[acyl-carrier protein] <=> trans-Dec-2-enoyl-[acp] + H2O (R04535, EC 4.2.1.59). Catalysed by 3-hydroxyacyl-[acyl-carrier-protein] dehydratase: kam1_191.
Step 16: trans-Dec-2-enoyl-[acp] => Decanoyl-[acp]. Decanoyl-[acp] + NAD+ <=> trans-Dec-2-enoyl-[acp] + NADH + H+ (R04961, EC 1.3.1.9). Catalysed by enoyl-[acyl-carrier protein] reductase I: kam1_717. Alternatively: Decanoyl-[acp] + NADP+ <=> trans-Dec-2-enoyl-[acp] + NADPH + H+ (R04962, EC 1.3.1.10). Catalysed by enoyl-[acyl-carrier protein] reductase I: kam1_717.
Step 17: Decanoyl-[acp] + Malonyl-[acyl-carrier protein] => 3-Oxododecanoyl-[acp]. Decanoyl-[acp] + Malonyl-[acyl-carrier protein] <=> 3-Oxododecanoyl-[acp] + CO2 + Acyl-carrier protein (R04963, EC 2.3.1.179). Catalysed by 3-oxoacyl-[acyl-carrier-protein] synthase II: kam1_587.
Step 18: 3-Oxododecanoyl-[acp] => (3R)-3-Hydroxydodecanoyl-[acyl-carrier protein]. (3R)-3-Hydroxydodecanoyl-[acyl-carrier protein] + NADP+ <=> 3-Oxododecanoyl-[acp] + NADPH + H+ (R04964, EC 1.1.1.100). Catalysed by 3-oxoacyl-[acyl-carrier protein] reductase: kam1_1532, kam1_589.
Step 19: (3R)-3-Hydroxydodecanoyl-[acyl-carrier protein] => trans-Dodec-2-enoyl-[acp]. (3R)-3-Hydroxydodecanoyl-[acyl-carrier protein] <=> trans-Dodec-2-enoyl-[acp] + H2O (R04965, EC 4.2.1.59). Catalysed by 3-hydroxyacyl-[acyl-carrier-protein] dehydratase: kam1_191.
Step 20: trans-Dodec-2-enoyl-[acp] => Dodecanoyl-[acyl-carrier protein]. Dodecanoyl-[acyl-carrier protein] + NAD+ <=> trans-Dodec-2-enoyl-[acp] + NADH + H+ (R04724, EC 1.3.1.9). Catalysed by enoyl-[acyl-carrier protein] reductase I: kam1_717. Alternatively: Dodecanoyl-[acyl-carrier protein] + NADP+ <=> trans-Dodec-2-enoyl-[acp] + NADPH + H+ (R04725, EC 1.3.1.10). Catalysed by enoyl-[acyl-carrier protein] reductase I: kam1_717.
Step 21: Dodecanoyl-[acyl-carrier protein] + Malonyl-[acyl-carrier protein] => 3-Oxotetradecanoyl-[acp]. Dodecanoyl-[acyl-carrier protein] + Malonyl-[acyl-carrier protein] <=> 3-Oxotetradecanoyl-[acp] + CO2 + Acyl-carrier protein (R04726, EC 2.3.1.179). Catalysed by 3-oxoacyl-[acyl-carrier-protein] synthase II: kam1_587.
Step 22: 3-Oxotetradecanoyl-[acp] => (3R)-3-Hydroxytetradecanoyl-[acyl-carrier protein]. (3R)-3-Hydroxytetradecanoyl-[acyl-carrier protein] + NADP+ <=> 3-Oxotetradecanoyl-[acp] + NADPH + H+ (R04566, EC 1.1.1.100). Catalysed by 3-oxoacyl-[acyl-carrier protein] reductase: kam1_1532, kam1_589.
Step 23: (3R)-3-Hydroxytetradecanoyl-[acyl-carrier protein] => trans-Tetradec-2-enoyl-[acp]. (3R)-3-Hydroxytetradecanoyl-[acyl-carrier protein] <=> trans-Tetradec-2-enoyl-[acp] + H2O (R04568, EC 4.2.1.59). Catalysed by 3-hydroxyacyl-[acyl-carrier-protein] dehydratase: kam1_191.
Step 24: trans-Tetradec-2-enoyl-[acp] => Tetradecanoyl-[acp]. Tetradecanoyl-[acp] + NAD+ <=> trans-Tetradec-2-enoyl-[acp] + NADH + H+ (R04966, EC 1.3.1.9). Catalysed by enoyl-[acyl-carrier protein] reductase I: kam1_717. Alternatively: Tetradecanoyl-[acp] + NADP+ <=> trans-Tetradec-2-enoyl-[acp] + NADPH + H+ (R04967, EC 1.3.1.10). Catalysed by enoyl-[acyl-carrier protein] reductase I: kam1_717.
Step 25: Tetradecanoyl-[acp] + Malonyl-[acyl-carrier protein] => 3-Oxohexadecanoyl-[acp]. Tetradecanoyl-[acp] + Malonyl-[acyl-carrier protein] <=> 3-Oxohexadecanoyl-[acp] + CO2 + Acyl-carrier protein (R04968, EC 2.3.1.179). Catalysed by 3-oxoacyl-[acyl-carrier-protein] synthase II: kam1_587.
Step 26: 3-Oxohexadecanoyl-[acp] => (3R)-3-Hydroxypalmitoyl-[acyl-carrier protein]. (3R)-3-Hydroxypalmitoyl-[acyl-carrier protein] + NADP+ <=> 3-Oxohexadecanoyl-[acp] + NADPH + H+ (R04543, EC 1.1.1.100). Catalysed by 3-oxoacyl-[acyl-carrier protein] reductase: kam1_1532, kam1_589.
Step 27: (3R)-3-Hydroxypalmitoyl-[acyl-carrier protein] => trans-Hexadec-2-enoyl-[acp]. (3R)-3-Hydroxypalmitoyl-[acyl-carrier protein] <=> trans-Hexadec-2-enoyl-[acp] + H2O (R04544, EC 4.2.1.59). Catalysed by 3-hydroxyacyl-[acyl-carrier-protein] dehydratase: kam1_191.
Step 28: trans-Hexadec-2-enoyl-[acp] => Hexadecanoyl-[acp]. Hexadecanoyl-[acp] + NAD+ <=> trans-Hexadec-2-enoyl-[acp] + NADH + H+ (R04969, EC 1.3.1.9). Catalysed by enoyl-[acyl-carrier protein] reductase I: kam1_717. Alternatively: Hexadecanoyl-[acp] + NADP+ <=> trans-Hexadec-2-enoyl-[acp] + NADPH + H+ (R04970, EC 1.3.1.10). Catalysed by enoyl-[acyl-carrier protein] reductase I: kam1_717.

Fatty acid biosynthesis, initiation (module M00082, complete in this genome):
Step 1: Acetyl-CoA => Malonyl-CoA. ATP + Acetyl-CoA + HCO3- <=> ADP + Orthophosphate + Malonyl-CoA (R00742, EC 6.4.1.2). Catalysed by acetyl-CoA carboxylase, biotin carboxylase subunit: kam1_1816; acetyl-CoA carboxylase carboxyl transferase subunit alpha: kam1_700; acetyl-CoA carboxylase carboxyl transferase subunit beta: kam1_695; acetyl-CoA carboxylase biotin carboxyl carrier protein: kam1_711.
Step 2: Malonyl-CoA => Malonyl-[acyl-carrier protein]. Malonyl-CoA + Acyl-carrier protein <=> CoA + Malonyl-[acyl-carrier protein] (R01626, EC 2.3.1.39). Catalysed by [acyl-carrier-protein] S-malonyltransferase: kam1_590.
Step 3: From the substrate of step 1: Acetyl-CoA => Acetyl-[acyl-carrier protein]. Reaction R01624. No gene is listed for this step.
Step 4: Acetyl-[acyl-carrier protein] + Malonyl-[acyl-carrier protein] => Acetoacetyl-[acp]. Reaction R04355 (kam1_587), as in step 1 of module M00083.
- Alternative to steps 3-4: Acetyl-CoA + Malonyl-[acyl-carrier protein] => Acetoacetyl-[acp]. Acetyl-CoA + Malonyl-[acyl-carrier protein] <=> Acetoacetyl-[acp] + CoA + CO2 (R10707, EC 2.3.1.180). Catalysed by 3-oxoacyl-[acyl-carrier-protein] synthase III: kam1_1206.

Further reactions:
- Hexadecanoyl-[acp] => 3-Oxostearoyl-[acp]. Hexadecanoyl-[acp] + Malonyl-[acyl-carrier protein] <=> 3-Oxostearoyl-[acp] + Acyl-carrier protein + CO2 (R07762, EC 2.3.1.179). Catalysed by 3-oxoacyl-[acyl-carrier-protein] synthase II: kam1_587.
- 3-Oxostearoyl-[acp] => (3R)-3-Hydroxyoctadecanoyl-[acyl-carrier protein]. 3-Oxostearoyl-[acp] + NADPH + H+ <=> (3R)-3-Hydroxyoctadecanoyl-[acyl-carrier protein] + NADP+ (R07763, EC 1.1.1.100). Catalysed by 3-oxoacyl-[acyl-carrier protein] reductase: kam1_1532, kam1_589.
- (3R)-3-Hydroxyoctadecanoyl-[acyl-carrier protein] => (2E)-Octadecenoyl-[acp]. (3R)-3-Hydroxyoctadecanoyl-[acyl-carrier protein] <=> (2E)-Octadecenoyl-[acp] + H2O (R07764, EC 2.3.1.-, 4.2.1.-). Catalysed by 3-hydroxyacyl-[acyl-carrier-protein] dehydratase: kam1_191.
- (2E)-Octadecenoyl-[acp] => Octadecanoyl-[acyl-carrier protein]. (2E)-Octadecenoyl-[acp] + NADH + H+ <=> Octadecanoyl-[acyl-carrier protein] + NAD+ (R07765, EC 1.3.1.9). Catalysed by enoyl-[acyl-carrier protein] reductase I: kam1_717.

Modules complete in this genome:
- Fatty acid biosynthesis, initiation (M00082)
- Fatty acid biosynthesis, elongation (M00083)
